One subsystem of Vibrio_parahaemolyticus_RIMD_2210633_SEED_model (yw595/SEED), a genome-scale metabolic model of Vibrio parahaemolyticus RIMD 2210633: 6 reactions and 8 genes.

1. 2-Phospho-D-glycerate hydro-lyase, EC 4.2.1.11
   2-Phospho-D-glycerate <=> H2O + Phosphoenolpyruvate  (cytosol)
   Genes: peg.2561

2. D-Fructose-1,6-bisphosphate 1-phosphohydrolase, EC 3.1.3.11
   H2O + D-fructose-1,6-bisphosphate => Phosphate + H+ + D-fructose-6-phosphate  (cytosol)
   Genes: (peg.244) or (peg.312)

3. 2-Phospho-D-glycerate 2,3-phosphomutase, EC 5.4.2.4
   2-Phospho-D-glycerate <=> 3-Phosphoglycerate  (cytosol)
   Genes: peg.2829

4. ATP:3-phospho-D-glycerate 1-phosphotransferase, EC 2.7.2.3
   ATP + H+ + 3-Phosphoglycerate <=> ADP + 1,3-Bisphospho-D-glycerate  (cytosol)
   Genes: peg.2600

5. D-Glyceraldehyde-3-phosphate:NAD+ oxidoreductase(phosphorylating), EC 1.2.1.13
   NAD + Phosphate + Glyceraldehyde3-phosphate <=> NADH + 1,3-Bisphospho-D-glycerate  (cytosol)
   Genes: (peg.2157) or (peg.2970)

6. D-Glyceraldehyde-3-phosphate:NADP+ oxidoreductase(phosphorylating), EC 1.2.1.12
   NADPH + 1,3-Bisphospho-D-glycerate => NADP + Phosphate + Glyceraldehyde3-phosphate  (cytosol)
   Genes: peg.4310

Subsystem: Glycolysis and Gluconeogenesis